One subsystem of AGORA2 Salmonella enterica subsp enterica serovar Enteritidis str 648905 5 18, a genome-scale metabolic model of Salmonella enterica subsp enterica serovar Enteritidis str 648905 5 18, version 2.01: 4 reactions and 7 genes.

1. Diphosphomevalonate Decarboxylase, Cytosol
   (R)-5-Diphosphomevalonate + ATP → ADP + CO2 + Isopentenyl diphosphate + phosphate  (cytosol)
   Genes: WP_000137619.1
   MetaNetX MNXR68753

2. Isopentenyl-Diphosphate D-Isomerase, EC 5.3.3.2
   Isopentenyl diphosphate ⇌ Dimethylallyl diphosphate  (cytosol)
   Genes: SEEE5518_RS35515 or WP_000133994.1
   Rhea 23287; KEGG R01123; MetaNetX MNXR100796

3. (2E,6E)-farnesyl-diphosphate diphosphate-lyase(alpha-farnesene-forming)
   Farnesyl diphosphate ⇌ alpha-Farnesene + Diphosphate  (cytosol)
   Genes: SEEE5518_RS27240 or WP_000918457.1

4. Mevalonate Kinase (ATP) Cytosol
   ATP + (R)-mevalonate → (R)-5-phosphonatomevalonate(3-) + ADP + H+  (cytosol)
   Genes: WP_001219273.1 or SEEE5518_RS32790
   MetaNetX MNXR3507

Subsystem: Squalene and cholesterol synthesis